One subsystem of blankName (SysBioChalmers/Yarrowia_Multifactor), a genome-scale metabolic model of Yarrowia lipolytica CLIB122: 12 reactions and 11 genes.

reaction | equation | compartment | EC | gene rule | PMID
dephospho-CoA kinase | ATP + 3'-dephospho-CoA => ADP + H+_p+1 + CoA | mitochondrion | - | YALI0F09625g | -
acetohydroxy acid isomeroreductase | 2-acetyllactic acid + NADPH + H+_p+1 => (R)-2,3-dihydroxy-3-methylbutanoate + NADP(+) | mitochondrion | - | YALI0D03135g | -
3-methyl-2-oxobutanoate hydroxymethyltransferase | 5,10-methylenetetrahydrofolate + H2O + 3-methyl-2-oxobutanoate => 2-dehydropantoate + THF | mitochondrion | - | YALI0B18898g | -
ATP:pantothenate 4'-phosphotransferase | ATP + pantetheine => H+_p+1 + ADP + pantetheine 4'-phosphate | cytoplasm | - | YALI0D03069g | -
2-dehydropantoate 2-reductase | H+_p+1 + NADPH + 2-dehydropantoate => NADP(+) + (R)-pantoate | cytoplasm | - | YALI0F20900g | -
pantothenate synthase | ATP + beta-alanine + (R)-pantoate => H+_p+1 + diphosphate + (R)-pantothenate + AMP | cytoplasm | - | YALI0B06006g | -
pantetheine-phosphate adenylyltransferase | H+_p+1 + ATP + pantetheine 4'-phosphate => diphosphate + 3'-dephospho-CoA | cytoplasm | - | YALI0D19426g | -
dephospho-CoA kinase | ATP + 3'-dephospho-CoA => H+_p+1 + ADP + CoA | cytoplasm | - | YALI0F09625g | -
phosphopantothenoylcysteine decarboxylase | H+_p+1 + N-[(R)-4-phosphonopantothenoyl]-L-cysteine => CO2 + pantetheine 4'-phosphate | cytoplasm | - | YALI0E06413g and YALI0C06281g | -
pantothenate kinase | ATP + (R)-pantothenate => H+_p+1 + ADP + (R)-4'-phosphopantothenic acid | cytoplasm | - | YALI0D25476g | -
phosphopantothenate-cysteine ligase | CTP + L-cysteine + (R)-4'-phosphopantothenic acid => H+_p+1 + diphosphate + N-[(R)-4-phosphonopantothenoyl]-L-cysteine + CMP | cytoplasm | - | YALI0C06996g | -
ATP:pantothenate 4'-phosphotransferase | ATP + N-pantothenoylcysteine => H+_p+1 + ADP + N-[(R)-4-phosphonopantothenoyl]-L-cysteine | cytoplasm | - | YALI0D25476g | -

Subsystem: Pantothenate and CoA biosynthesis